Cell wall biosynthesis in Pseudomonas aeruginosa CI27
Subsystem of AGORA2 Pseudomonas aeruginosa CI27, a genome-scale metabolic model of Pseudomonas aeruginosa CI27, version 2.01. It holds 38 reactions and 43 genes.
Reactions are grouped by the subsystem they have in other AGORA2 strains.

reaction | equation | compartment | EC | gene rule | PMID
dTDP-4-amino-4,6-dideoxy-D-glucose ammonia-lyase(dTDP-3-oxo-4,6-dideoxy-D-glucose-forming) | dTDP-4-amino-4,6-dideoxy-D-galactose ⇌ dTDP-3-oxo-4,6-dideoxy-D-glucose + Ammonium | cytoplasm | - | PACI27_RS05815 or WP_003137803.1 or WP_003141689.1 or PACI27_RS27925 | -
R07384 | CMP + 2 H+ + Plasmenylethanolamine ⇌ 1-Alkenyl-2-acylglycerol + CDP-ethanolamine(1-) | cytoplasm | - | PACI27_RS24810 or WP_003094129.1 | -
Plasmenylethanolamine ethanolamine phosphohydrolase | H2O + Plasmenylethanolamine ⇌ 1-Alkenyl-2-acylglycerol + O-phosphonatoethanaminium(1-) | cytoplasm | - | PACI27_RS08805 or PACI27_RS22755 | -
Ethanolamine ammonia-lyase | Ethanolamine → Acetaldehyde + Ammonium | cytoplasm | 4.3.1.7 | PACI27_RS04935 or WP_003110520.1 or PACI27_RS04930 or WP_003090442.1 or WP_003138129.1 or PACI27_RS07695 or WP_003138131.1 or PACI27_RS12625 | -
Ethanolamine phosphorylase | Ethanolamine + phosphate → (2-Aminoethyl)phosphonate + Hydrogen peroxide | cytoplasm | 4.99.1.- | PACI27_RS12715 | -
glucosamine-1-phosphate N-acetyltransferase | Acetyl-CoA + D-Glucosamine 1-phosphate → N-Acetyl-D-glucosamine 1-phosphate + CoA + H+ | cytoplasm | 2.3.1.157 | 1163396.3.6236_5_4.peg | -
glutamine synthetase (uaaAgld) | ATP + Ammonium + Undecaprenyl-diphospho-N-acetylmuramoyl-(N-acetylglucosamine)-L-alanyl-D-glutamyl-L-lysyl-D-alanyl-D-alanine → ADP + H+ + phosphate + Undecaprenyl-diphospho-N-acetylmuramoyl-(N-acetylglucosamine)-L-alanyl-D-glutaminyl-L-lysyl-D-alanyl-D-alanine | cytoplasm | 6.3.1.2 | PACI27_RS28980 | -
Hexadecanoyl(palmitoyl)-glycerol-3-phosphate O-acyltransferase | Glycerol 3-phosphate + fa6coa,Iso-C16:0 CoA Isohexadecanoyl-CoA ⇌ 1-hexadecanoyl-sn-glycerol 3-phosphate + CoA | cytoplasm | - | WP_003085061.1 or PACI27_RS06900 or (PACI27_RS03125 and PACI27_RS10735) | -
phosphoglucosamine mutase | D-Glucosamine 1-phosphate ⇌ D-Glucosamine 6-phosphate | cytoplasm | 5.4.2.10 | 1163396.3.5395_3.peg | -
Stearoyl-glycerol-3-phosphate O-acyltransferase | Glycerol 3-phosphate + Stearoyl-CoA (n-C18:0CoA) → 1-octadecanoyl-sn-glycerol 3-phosphate + CoA | cytoplasm | - | PACI27_RS06900 or WP_003085061.1 or (PACI27_RS10735 and PACI27_RS03125) | -
Tetradecanoyl-CoA(myristoyl)-glycerol-3-phosphate O-acyltransferase | Glycerol 3-phosphate + Tetradecanoyl-CoA (n-C14:0CoA) ⇌ 1-tetradecanoyl-sn-glycerol 3-phosphate + CoA | cytoplasm | - | WP_003085061.1 or PACI27_RS06900 or (PACI27_RS03125 and PACI27_RS10735) | -
DTDP-4-Dehydrorhamnose 3, 5-Epimerase | dTDP-4-dehydro-6-deoxy-alpha-D-glucose(2-) → dTDP-4-dehydro-6-deoxy-L-mannose(2-) | cytoplasm | 5.1.3.13 | WP_003096184.1 or PACI27_RS29240 | -
myristoyl-lipoteichoic acid synthesis (n=24), linked, N-acetylglucosamine substituted | Myristoyllipoteichoic acid (n=24), linked, unsubstituted + 24 UDP-N-acetyl-alpha-D-glucosamine(2-) ⇌ 24 H+ + Myristoyllipoteichoic acid (n=24), linked, N-acetyl-D-glucosamine + 24 UDP | cytoplasm | 2.7.8.- | PACI27_RS09825 | -
palmitoyl-lipoteichoic acid synthesis (n=24), linked, N-acetylglucosamine substituted | Palmitoyllipoteichoic acid (n=24), linked, unsubstituted + 24 UDP-N-acetyl-alpha-D-glucosamine(2-) ⇌ 24 H+ + Palmitoyllipoteichoic acid (n=24), linked, N-acetyl-D-glucosamine + 24 UDP | cytoplasm | 2.7.8.- | PACI27_RS09825 | -
stearoyl-lipoteichoic acid synthesis (n=24), linked, N-acetylglucosamine substituted | Stearoyllipoteichoic acid (n=24), linked, unsubstituted + 24 UDP-N-acetyl-alpha-D-glucosamine(2-) ⇌ 24 H+ + Stearoyllipoteichoic acid (n=24), linked, N-acetyl-D-glucosamine + 24 UDP | cytoplasm | 2.7.8.- | PACI27_RS09825 | -
anteisopentadecanoyl-lipoteichoic acid synthesis (n=24), linked, N-acetylglucosamine substituted | Anteisopentadecanoyllipoteichoic acid (n=24), linked, unsubstituted + 24 UDP-N-acetyl-alpha-D-glucosamine(2-) ⇌ Anteisopentadecanoyllipoteichoic acid (n=24), linked, N-acetyl-D-glucosamine + 24 H+ + 24 UDP | cytoplasm | 2.7.8.- | PACI27_RS09825 | -
anteisoheptadecanoyl-lipoteichoic acid synthesis (n=24), linked, N-acetylglucosamine substituted | Anteisoheptadecanoyllipoteichoic acid (n=24), linked, unsubstituted + 24 UDP-N-acetyl-alpha-D-glucosamine(2-) ⇌ Anteisoheptadecanoyllipoteichoic acid (n=24), linked, N-acetyl-D-glucosamine + 24 H+ + 24 UDP | cytoplasm | 2.7.8.- | PACI27_RS09825 | -
isotetradecanoyl-lipoteichoic acid synthesis (n=24), linked, N-acetylglucosamine substituted | Isotetradecanoyllipoteichoic acid (n=24), linked, unsubstituted + 24 UDP-N-acetyl-alpha-D-glucosamine(2-) ⇌ 24 H+ + Isotetradecanoyllipoteichoic acid (n=24), linked, N-acetyl-D-glucosamine + 24 UDP | cytoplasm | 2.7.8.- | PACI27_RS09825 | -
isopentadecanoyl-lipoteichoic acid synthesis (n=24), linked, N-acetylglucosamine substituted | Isopentadecanoyllipoteichoic acid (n=24), linked, unsubstituted + 24 UDP-N-acetyl-alpha-D-glucosamine(2-) ⇌ 24 H+ + Isopentadecanoyllipoteichoic acid (n=24), linked, N-acetyl-D-glucosamine + 24 UDP | cytoplasm | 2.7.8.- | PACI27_RS09825 | -
isohexadecanoyl-lipoteichoic acid synthesis (n=24), linked, N-acetylglucosamine substituted | Isohexadecanoyllipoteichoic acid (n=24), linked, unsubstituted + 24 UDP-N-acetyl-alpha-D-glucosamine(2-) ⇌ 24 H+ + Isohexadecanoyllipoteichoic acid (n=24), linked, N-acetyl-D-glucosamine + 24 UDP | cytoplasm | 2.7.8.- | PACI27_RS09825 | -
isoheptadecanoyl-lipoteichoic acid synthesis (n=24), linked, N-acetylglucosamine substituted | Isoheptadecanoyllipoteichoic acid (n=24), linked, unsubstituted + 24 UDP-N-acetyl-alpha-D-glucosamine(2-) ⇌ 24 H+ + Isoheptadecanoyllipoteichoic acid (n=24), linked, N-acetyl-D-glucosamine + 24 UDP | cytoplasm | 2.7.8.- | PACI27_RS09825 | -
UDP-N-acetylenolpyruvoylglucosamine reductase | H+ + NADPH + UDP-N-acetyl-3-O-(1-carboxyvinyl)-D-glucosamine → NADP+ + UDP-N-acetylmuramate | cytoplasm | 1.1.1.158 | WP_003119807.1 or PACI27_RS10695 | -
UDP-N-acetylmuramoyl-L-alanine synthetase | L-alanine + ATP + UDP-N-acetylmuramate → ADP + H+ + phosphate + UDP-N-acetylmuramoyl-L-alanine | cytoplasm | 6.3.2.8 | PACI27_RS24790 | -
UDP-N-acetylmuramoyl-L-alanyl-D-glutamate synthetase | ATP + D-Glutamate + UDP-N-acetylmuramoyl-L-alanine → ADP + H+ + phosphate + UDP-N-acetylmuramoyl-L-alanyl-D-glutamate | cytoplasm | 6.3.2.9 | WP_003141276.1 or PACI27_RS24805 | -
UDP-N-acetylmuramoyl-L-alanyl-D-glutamate:L-lysine ligase | ATP + L-lysine + UDP-N-acetylmuramoyl-L-alanyl-D-glutamate ⇌ ADP + H+ + phosphate + UDP-N-acetylmuramoyl-L-alanyl-alpha-D-glutamyl-L-lysine | cytoplasm | - | PACI27_RS29565 or WP_003141950.1 | -
UDP-N-acetylmuramoyl-L-alanyl-D-glutamyl-meso-2,6-diaminopimelate synthetase | meso-2,6-Diaminoheptanedioate + ATP + UDP-N-acetylmuramoyl-L-alanyl-D-glutamate → ADP + H+ + phosphate + UDP-N-acetylmuramoyl-L-alanyl-D-gamma-glutamyl-meso-2,6-diaminopimelate | cytoplasm | 6.3.2.13 | PACI27_RS24820 | -
UDP-N-acetylmuramoyl-L-alanyl-D-glutamyl-meso-2,6-diaminopimeloyl-D-alanyl-D-alanine synthetase | D-Alanyl-D-alanine + ATP + UDP-N-acetylmuramoyl-L-alanyl-D-gamma-glutamyl-meso-2,6-diaminopimelate → ADP + H+ + phosphate + UDP-N-acetylmuramoyl-L-alanyl-D-glutamyl-meso-2,6-diaminopimeloyl-D-alanyl-D-alanine | cytoplasm | 6.3.2.15 | - | -
phospho-N-acetylmuramoyl-pentapeptide-transferase (meso-2,6-diaminopimelate) | Undecaprenyl phosphate + UDP-N-acetylmuramoyl-L-alanyl-D-glutamyl-meso-2,6-diaminopimeloyl-D-alanyl-D-alanine → Undecaprenyl-diphospho-N-acetylmuramoyl-L-alanyl-D-glutamyl-meso-2,6-diaminopimeloyl-D-alanyl-D-alanine + UMP | cytoplasm | 2.7.8.13 | PACI27_RS24810 or WP_003094129.1 | -
UDP-N-acetylglucosamine-N-acetylmuramyl-(pentapeptide)pyrophosphoryl-undecaprenol N-acetylglucosamine transferase | UDP-N-acetyl-alpha-D-glucosamine(2-) + Undecaprenyl-diphospho-N-acetylmuramoyl-L-alanyl-D-glutamyl-meso-2,6-diaminopimeloyl-D-alanyl-D-alanine → H+ + Undecaprenyl-diphospho-N-acetylmuramoyl-(N-acetylglucosamine)-L-ala-D-glu-meso-2,6-diaminopimeloyl-D-ala-D-ala + UDP | cytoplasm | 2.4.1.227 | WP_003103107.1 or PACI27_RS24795 | -
glutamine synthetase (uaagmda) | ATP + Ammonium + Undecaprenyl-diphospho-N-acetylmuramoyl-(N-acetylglucosamine)-L-ala-D-glu-meso-2,6-diaminopimeloyl-D-ala-D-ala → ADP + H+ + phosphate + Undecaprenyl-diphospho-N-acetylmuramoyl-(N-acetylglucosamine)-L-alanyl-D-glutaminyl-meso-2,6-diaminopimeloyl-D-alanyl-D-alanine | cytoplasm | 6.3.1.2 | PACI27_RS28980 | -
Peptidoglycan subunit synthesis | Peptidoglycan polymer (n-1 subunits) + H+ + Undecaprenyl-diphospho-N-acetylmuramoyl-(N-acetylglucosamine)-L-ala-D-glu-meso-2,6-diaminopimeloyl-D-ala-D-ala → Peptidoglycan polymer (n subunits) + CO2 + Undecaprenyl diphosphate | cytoplasm | - | PACI27_RS28625 or PACI27_RS26840 | -
undecaprenyl-diphosphatase | H2O + Undecaprenyl diphosphate → H+ + phosphate + Undecaprenyl phosphate | cytoplasm | 3.6.1.27 | PACI27_RS16325 or WP_003088326.1 | -
UDP-N-acetylglucosamine:undecaprenylphosphate N-acetylglucosamine -1-phosphate transferase | UDP-N-acetyl-alpha-D-glucosamine(2-) + Undecaprenyl phosphate → UMP + Undecaprenyl diphospho N-acetyl-glucosamine | cytoplasm | 2.7.8.33 | PACI27_RS09825 | -
phospho-N-acetylmuramoyl-pentapeptide-transferase (gamma-glutamate) | UDP-N-acetylmuramoyl-L-alanyl-gamma-D-glutamyl-L-lysyl-D-alanyl-D-alanine + Undecaprenyl phosphate → Undecaprenyl-diphospho-N-acetylmuramoyl-L-alanyl-gamma-D-glutamyl-L-lysyl-D-alanyl-D-alanine + UMP | cytoplasm | 2.7.8.13 | PACI27_RS24810 or WP_003094129.1 | -
UDP-N-acetylglucosamine-N-acetylmuramyl-(pentapeptide)pyrophosphoryl-undecaprenol N-acetylglucosamine transferase | Undecaprenyl-diphospho-N-acetylmuramoyl-L-alanyl-gamma-D-glutamyl-L-lysyl-D-alanyl-D-alanine + UDP-N-acetyl-alpha-D-glucosamine(2-) → H+ + Undecaprenyl-diphospho-N-acetylmuramoyl-(N-acetylglucosamine)-L-alanyl-gamma-D-glutamyl-L-lysyl-D-alanyl-D-alanine + UDP | cytoplasm | 2.4.1.227 | PACI27_RS24795 or WP_003103107.1 | -
glutamine synthetase (uaaGgla) | ATP + Ammonium + Undecaprenyl-diphospho-N-acetylmuramoyl-(N-acetylglucosamine)-L-alanyl-gamma-D-glutamyl-L-lysyl-D-alanyl-D-alanine → ADP + H+ + phosphate + Undecaprenyl-diphospho-N-acetylmuramoyl-(N-acetylglucosamine)-L-alanyl-D-isoglutaminyl-L-lysyl-D-alanyl-D-alanine | cytoplasm | 6.3.1.2 | PACI27_RS28980 | -
Undecaprenyl diphosphate synthase | Farnesyl diphosphate + 8 Isopentenyl diphosphate → 8 Diphosphate + Undecaprenyl diphosphate | cytoplasm | 2.5.1.31 | PACI27_RS07005 | -
URFGTT | 2-Octaprenyl-6-methoxy-1,4-benzoquinone + S-Adenosyl-L-methionine → 2-Octaprenyl-3-methyl-6-methoxy-1,4-benzoquinone + S-Adenosyl-L-homocysteine + H+ | cytoplasm | 2.1.1.- | 1163396.3.5729_13.peg | -

Genes: PACI27_RS09825, PACI27_RS05815, WP_003137803.1, WP_003141689.1, PACI27_RS27925, PACI27_RS29565, WP_003141950.1, PACI27_RS24810, WP_003094129.1, PACI27_RS04935, WP_003110520.1, PACI27_RS04930, WP_003090442.1, WP_003138129.1, PACI27_RS07695, WP_003138131.1, PACI27_RS12625, PACI27_RS12715, 1163396.3.6236_5_4.peg, PACI27_RS28980, WP_003085061.1, PACI27_RS06900, PACI27_RS03125, PACI27_RS10735, PACI27_RS28625, PACI27_RS26840, 1163396.3.5395_3.peg, PACI27_RS08805, PACI27_RS22755, WP_003096184.1, PACI27_RS29240, PACI27_RS24820, PACI27_RS24795, WP_003103107.1, WP_003141276.1, PACI27_RS24805, PACI27_RS24790, WP_003119807.1, PACI27_RS10695, PACI27_RS16325, WP_003088326.1, PACI27_RS07005, 1163396.3.5729_13.peg